AGORA2 Mycobacterium avium subsp paratuberculosis MAP4: Reactions with no subsystem
Organism: Mycobacterium avium subsp paratuberculosis MAP4
14 reactions and 4 genes.

- 3beta-hydroxyandrost-5-en-17-one + NAD+ ⇌ androst-4-ene-3,17-dione + H+ + NADH in the cytoplasm. 3beta-Hydroxyandrost-5-en-17-one:NAD+ 3-oxidoreductase, encoded by MAP4_RS05625.
- 4-Androsten-16alpha-ol-3,17-dione + H+ + NADH ⇌ 16alpha-hydroxydehydroepiandrosterone + NAD+ in the cytoplasm. 16alpha-Hydroxyandrost-4-ene-3,17-dione delta5-delat4-isomerase, encoded by MAP4_RS05625.
- 3beta-Hydroxy-delta5-steroid + NAD+ ⇌ 3-Oxo-delta5-steroid + H+ + NADH in the cytoplasm. 3beta-Hydroxy-delta5-steroid:NAD+ 3-oxidoreductase, encoded by MAP4_RS05625.
- 21-Hydroxypregnenolone + NAD+ → 11-deoxycorticosterone + H+ + NADH in the cytoplasm. 3Beta-Hydroxy-Delta5-Steroid Dehydrogenase (EC 1.1.1.145, 5.3.3.1), encoded by MAP4_RS05625.
- 17Alpha,21-Dihydroxypregnenolone + NAD+ → 11-deoxycortisol + H+ + NADH in the cytoplasm. 3Beta-Hydroxy-Delta5-Steroid Dehydrogenase (EC 1.1.1.145, 5.3.3.1), encoded by MAP4_RS05625.
- 11Beta,17Alpha,21-Trihydroxypregnenolone + NAD+ → cortisol + H+ + NADH in the cytoplasm. 3Beta-Hydroxy-Delta5-Steroid Dehydrogenase (EC 1.1.1.145, 5.3.3.1), encoded by MAP4_RS05625.
- (1S,4R)-1-Hydroxy-2-oxolimonene + NADPH + O2 → (3R)-3-Isopropenyl-6-oxoheptanoate + H2O + NADP+ in the cytoplasm. (1S,4R)-1-hydroxy-2-oxolimonene, NADPH:oxygen oxidoreductase, encoded by MAP4_RS17040.
- NAD+ + pregnenolone → H+ + NADH + progesterone in the cytoplasm. 3 Beta-Hydroxysteroid Dehydrogenase/Delta 5->4-Isomerase Type I (EC 5.3.3.1), encoded by MAP4_RS05625.
- 17alpha-hydroxypregnenolone + NAD+ → 17alpha-hydroxyprogesterone + H+ + NADH in the cytoplasm. 3 Beta-Hydroxysteroid Dehydrogenase/Delta 5->4-Isomerase Type I (EC 5.3.3.1), encoded by MAP4_RS05625.
- NADP+ + L-serine ⇌ 2-Aminomalonate semialdehyde + H+ + NADPH in the cytoplasm. L-serine dehydrogenase (EC 1.1.1.276), encoded by MAP4_RS20405.
- H+ + NADPH + O2 + p-Menthan-3-one → H2O + Mentholactone + NADP+ in the cytoplasm. (-)-menthone,NADPH:oxygen oxidoreductase, encoded by MAP4_RS17040.
- (-)-trans-carveol + NADP+ ⇌ Carvone + H+ + NADPH in the cytoplasm. (-)-trans-Carveol:NADP+ oxidoreductase, encoded by MAP4_RS11920.
- H+ + NADH + testosterone ⇌ Androst-5-ene-3beta,17beta-diol + NAD+ in the cytoplasm. Testosterone delta5-delat4-isomerase, encoded by MAP4_RS05625.
- 0.0079397 10-Formyltetrahydrofolate + 0.0079397 2-Demethylmenaquinone 8 + 0.0079397 5-Methyltetrahydrofolate + 0.0079397 acyl carrier protein + 0.0018061 Peptidoglycan polymer (n subunits) + 0.0079397 Adenosylcobalamin + 0.0018061 Anteisoheptadecanoyllipoteichoic acid (n=24), linked, unsubstituted + 0.0018061 Anteisoheptadecanoyllipoteichoic acid (n=24), linked, N-acetyl-D-glucosamine + 0.0018061 Anteisoheptadecanoyllipoteichoic acid (n=24), linked, D-alanine substituted + 0.0018061 Anteisoheptadecanoyllipoteichoic acid (n=24), linked, glucose substituted + 0.26756 L-alanine + 0.0079397 S-Adenosyl-L-methionine + 0.1934 L-arginine + 0.14833 L-asparagine + 0.14833 L-aspartate + 41.2914 ATP + 0.0079397 calcium(2+) + 0.0079397 Chloride + 0.0085871 cardiolipin (tetraoctadecanoyl, n-C18:0) + 0.0085871 cardiolipin (14-methyl-hexadecanoyl, anteiso-C17) + 0.0085871 cardiolipin (15-methyl-hexadecanoyl, iso-C17) + 0.0079397 CoA + 0.0079397 Co2+ + 0.026124 CTP + 0.0079397 Cu2+ + 0.056954 L-cysteine + 0.0082485 dATP + 0.01862 dCTP + 0.01862 dGTP + DNA replication + 0.0082485 dTTP + 0.0079397 FAD + 0.0079397 Fe2+ + 0.0079397 Fe3+ + 0.261 L-glutamine + 0.261 L-glutamate + 0.40933 Glycine + 0.0018061 glycerol teichoic acid (n=45), linked, unsubstituted + 0.0018061 glycerol teichoic acid (n=45), linked, D-ala substituted + 0.0018061 glycerol teichoic acid (n=45), linked, glucose substituted + 0.0079397 Reduced glutathione + 0.042403 GTP + 41.257 H+ + 0.081948 L-histidine + 0.0018061 Isoheptadecanoyllipoteichoic acid (n=24), linked, unsubstituted + 0.0018061 Isoheptadecanoyllipoteichoic acid (n=24), linked, N-acetyl-D-glucosamine + 0.0018061 Isoheptadecanoyllipoteichoic acid (n=24), linked, D-alanine substituted + 0.0018061 Isoheptadecanoyllipoteichoic acid (n=24), linked, glucose substituted + 0.27043 L-isoleucine + 0.0079397 potassium + 0.34746 L-leucine + 0.3237 L-lysine + 0.1135 L-methionine + 0.0079397 magnesium + 0.0079397 Mn2+ + 0.0079397 Menaquinone 8 + 0.0079397 NAD+ + 0.0079397 NADP+ + 0.0085871 phosphatidylethanolamine (dioctadecanoyl, n-C18:0) + 0.0085871 Phosphatidylethanolamine (14-methyl-hexadecanoyl, anteiso-C17) + 0.0085871 Phosphatidylethanolamine (15-methyl-hexadecanoyl, iso-C17) + 0.0085871 Phosphatidylglycerol (dioctadecanoyl, n-C18:0) + 0.0085871 Phosphatidylglycerol (14-methyl-hexadecanoyl, anteiso-C17) + 0.0085871 Phosphatidylglycerol (15-methyl-hexadecanoyl, iso-C17) + 0.17619 L-phenylalanine + 0.0079397 Protoheme + 0.16103 L-proline + Protein biosynthesis + 0.0079397 Putrescine + 0.0079397 Pyridoxal 5-phosphate + 0.0079397 Ubiquinone-8 + 0.0079397 Riboflavin + RNA transcription + 0.21675 L-serine + 0.0079397 Siroheme + 0.0079397 sulfate + 0.0079397 Spermidine + 0.0018061 Stearoyllipoteichoic acid (n=24), linked, unsubstituted + 0.0018061 Stearoyllipoteichoic acid (n=24), linked, N-acetyl-D-glucosamine + 0.0018061 Stearoyllipoteichoic acid (n=24), linked, D-alanine substituted + 0.0018061 Stearoyllipoteichoic acid (n=24), linked, glucose substituted + 0.0018061 minor teichoic acid (acetylgalactosamine glucose phosphate, n=30) + 0.0079397 5,6,7,8-Tetrahydrofolate + 0.0079397 Thiamine diphosphate + 0.18684 L-threonine + 0.054496 L-tryptophan + 0.11104 L-tyrosine + 0.0018061 Undecaprenyl diphosphate + 0.001806 UDP-D-glucuronate + 0.028225 UTP + 0.30772 L-valine + 0.0079397 Zinc → 0.0072242 Peptidoglycan polymer (n-1 subunits) + 41.257 ADP + 0.0079397 apoprotein + Produced biomass + 0.0079397 Cobinamide + 0.0079397 5,6-Dimethylbenzimidazole + 45.354 H2O + 41.2491 phosphate + 0.18488 Diphosphate in the cytoplasm. bio1, no gene assigned.

Genes: MAP4_RS05625, MAP4_RS17040, MAP4_RS20405, MAP4_RS11920